sco_target_model_sco_complete (kaist-sbml/gem): Valine, Leucine, and Isoleucine Metabolism
Organism: Streptomyces coelicolor A3(2)
31 reactions and 80 genes.

reaction | equation | compartment | EC | gene rule | PMID
acetolactate synthase | 2 Pyruvate + H+ => (S)-2-Acetolactate + CO2 | cytoplasm | 2.2.1.6 | (SCO2769 and SCO6584 and SCO6201 and SCO6975 and SCO7412 and SCO7437 and SCO6155 and SCO5512 and SCO5513) or SCO2769 or SCO5512 | -
acetohydroxy acid isomeroreductase | NADPH + H+ + (S)-2-Acetolactate => NADP+ + (R)-2,3-Dihydroxy-3-methylbutanoate | cytoplasm | - | SCO7154 or SCO5514 | -
dihydroxy-acid dehydratase (2,3-dihydroxy-3-methylbutanoate) | (R)-2,3-Dihydroxy-3-methylbutanoate => 3-Methyl-2-oxobutanoate + H2O | cytoplasm | 4.2.1.9 | SCO1176 or SCO3345 or SCO1888 or SCO1176 or SCO3345 or SCO1888 | -
2-isopropylmalate synthase | 3-Methyl-2-oxobutanoate + H2O + Acetyl-CoA => 3-Carboxy-3-hydroxy-4-methylpentanoate + H+ + CoA | cytoplasm | 2.3.3.13 | SCO2528 | -
2-isopropylmalate hydratase | H2O + 2-Isopropylmaleate <=> 3-Carboxy-3-hydroxy-4-methylpentanoate | cytoplasm | 4.2.1.33 | SCO5553 and SCO5554 | -
2-oxoisovalerate dehydrogenase (acylating; 3-methyl-2-oxobutanoate) | NAD+ + 3-Methyl-2-oxobutanoate + CoA => CO2 + NADH + Isobutyryl-CoA | cytoplasm | 1.2.1.25 | (SCO3816 and SCO3830 and SCO3817 and SCO3831) or (SCO3815 and SCO3829 and SCO3816 and SCO3830 and SCO3817 and SCO3831) or (SCO0884 and SCO3443 and SCO3460 and SCO3815 and SCO3829) or SCO3443 or SCO3460 or SCO2180 or SCO4919 | -
acyl-CoA dehydrogenase (Isobutiryl-CoA) | FAD + Isobutyryl-CoA => FADH2 + 2-Methylprop-2-enoyl-CoA | cytoplasm | - | SCO1701 or SCO6469 or SCO2774 or SCO2779 or SCO3051 or SCO6938 or SCO4382 or SCO5879 or SCO6787 or SCO1750 or SCO6791 or SCO0312 or SCO1209 or SCO1428 or SCO5693 or SCO5984 | -
3-hydroxyacyl-CoA dehydratase (3-hydroxyisobutyryl-CoA) | 2-Methylprop-2-enoyl-CoA + H2O => (S)-3-Hydroxyisobutyryl-CoA | cytoplasm | 4.2.1.17 | SCO3834 or SCO1591 or SCO5385 or SCO6732 or SCO6026 or SCO6789 or SCO6475 | -
valine transaminase | 2-Oxoglutarate + L-Valine <=> L-Glutamate + 3-Methyl-2-oxobutanoate | cytoplasm | 2.6.1.42, 2.6.1.6 | SCO1546 | -
isoleucine transaminase | 2-Oxoglutarate + L-Isoleucine <=> L-Glutamate + (S)-3-Methyl-2-oxopentanoate | cytoplasm | 2.6.1.42 | SCO1546 | -
2-oxoisovalerate dehydrogenase (acylating; 3-methyl-2-oxopentanoate) | NAD+ + (S)-3-Methyl-2-oxopentanoate + CoA => CO2 + NADH + 2-Methylbutanoyl-CoA | cytoplasm | 1.2.1, 1.2.1.25 | (SCO3816 and SCO3830 and SCO3817 and SCO3831) or (SCO3815 and SCO3829 and SCO3816 and SCO3830 and SCO3817 and SCO3831) or (SCO0884 and SCO3443 and SCO3460 and SCO3815 and SCO3829) or SCO3443 or SCO3460 or SCO2180 or SCO4919 | -
acyl-CoA dehydrogenase (2-Methyl-butanoyl-CoA) | FAD + 2-Methylbutanoyl-CoA => trans-2-Methylbut-2-enoyl-CoA + FADH2 | cytoplasm | 1.3.99.3 | SCO1701 or SCO6469 or SCO2774 or SCO2779 or SCO3051 or SCO6938 or SCO4382 or SCO5879 or SCO6787 or SCO1750 or SCO6791 or SCO0312 or SCO1209 or SCO1428 or SCO5693 or SCO5984 | -
2-Methylprop-2-enoyl-CoA (2-Methylbut-2-enoyl-CoA) | trans-2-Methylbut-2-enoyl-CoA + H2O => (S)-3-Hydroxy-2-methylbutyryl-CoA | cytoplasm | 4.2.1.17 | SCO3834 or SCO1591 or SCO5385 or SCO6732 or SCO6026 or SCO6789 or SCO6475 | -
3-hydroxyacyl-CoA dehydrogenase (2-Methylacetoacetyl-CoA) | NAD+ + (S)-3-Hydroxy-2-methylbutyryl-CoA <=> 2-Methyl-3-acetoacetyl-CoA + H+ + NADH | cytoplasm | 1.1.1.178, 1.1.1.35 | SCO3834 or SCO1591 or SCO5385 or SCO6732 or SCO6026 or SCO6789 or SCO6475 | -
acetyl-CoA C-acetyltransferase | 2-Methyl-3-acetoacetyl-CoA + CoA <=> Propanoyl-CoA + Acetyl-CoA | cytoplasm | - | SCO6701 or SCO5399 or SCO3079 or SCO6731 or SCO6967 or SCO6027 or SCO6788 or SCO1324 or SCO6701 or SCO5399 or SCO3079 or SCO4502 or SCO6967 or SCO1324 | -
leucine transaminase | L-Leucine + 2-Oxoglutarate <=> 4-Methyl-2-oxopentanoate + L-Glutamate | cytoplasm | 2.6.1.42, 2.6.1.6, 2.6.1.67 | SCO1546 | -
2-oxoisovalerate dehydrogenase (acylating; 4-methyl-2-oxopentaoate) | 4-Methyl-2-oxopentanoate + CoA + NAD+ => CO2 + NADH + Isovaleryl-CoA | cytoplasm | - | (SCO3816 and SCO3830 and SCO3817 and SCO3831) or (SCO3815 and SCO3829 and SCO3816 and SCO3830 and SCO3817 and SCO3831) or (SCO0884 and SCO3443 and SCO3460 and SCO3815 and SCO3829) or SCO3443 or SCO3460 or SCO2180 or SCO4919 | -
acyl-CoA dehydrogenase (Isovaleryl-CoA) | FAD + Isovaleryl-CoA => FADH2 + 3-Methylbut-2-enoyl-CoA | cytoplasm | - | SCO1701 or SCO6469 or SCO2774 or SCO2779 or SCO3051 or SCO6938 or SCO4382 or SCO5879 or SCO6787 or SCO1750 or SCO6791 or SCO0312 or SCO1209 or SCO1428 or SCO5693 or SCO5984 | -
methylcrotonoyl-CoA carboxylase | ATP + Bicarbonate + 3-Methylbut-2-enoyl-CoA => 3-Methylglutaconyl-CoA + ADP + H+ + Phosphate | cytoplasm | 6.4.1.4 | SCO5535 and SCO6284 and SCO4926 and SCO2776 and SCO4380 and SCO4921 and SCO2777 and SCO4381 and SCO6271 and SCO0546 | -
3-hydroxyisobutyrate dehydrogenase | NAD+ + 3-Hydroxy-2-methylpropanoate <=> (S)-Methylmalonate semialdehyde + H+ + NADH | cytoplasm | - | SCO0907 | -
hydroxymethylglutaryl-CoA lyase | Hydroxymethylglutaryl-CoA => Acetoacetate + Acetyl-CoA | cytoplasm | 4.1.3.4 | SCO2778 | -
3-oxoacid CoA-transferase (Succinyl-CoA: acetoacetate) | Succinyl-CoA + Acetoacetate => Acetoacetyl-CoA + Succinate | cytoplasm | 2.8.3.5 | SCO6702 and SCO6703 | -
isoleucine dehydrogenase (NAD, irreversible) | NAD+ + H2O + L-Isoleucine => Ammonium + NADH + H+ + (S)-3-Methyl-2-oxopentanoate | cytoplasm | - | SCO4089 | -
3-isopropylmalate dehydrogenase | 3-Carboxy-2-hydroxy-4-methylpentanoate + NAD+ => 3-Carboxy-4-methyl-2-oxopentanoate + NADH + H+ | cytoplasm | 1.1.1.85 | SCO5522 | -
2-Oxo-4-methyl-3-carboxypentanoate decarboxylation | H+ + 3-Carboxy-4-methyl-2-oxopentanoate => CO2 + 4-Methyl-2-oxopentanoate | cytoplasm | 1.1.1.85 | none (spontaneous) | -
3-isopropylmalate dehydratase | 3-Carboxy-2-hydroxy-4-methylpentanoate <=> 2-Isopropylmaleate + H2O | cytoplasm | 4.2.1.33 | SCO5553 and SCO5554 | -
L-threonine deaminase | L-Threonine => 2-Oxobutanoate + Ammonium | cytoplasm | 4.3.1.19 | SCO7292 or SCO0821 or SCO4962 | -
2-aceto-2-hydroxybutanoate synthase | Pyruvate + 2-Oxobutanoate + H+ => CO2 + (S)-2-Aceto-2-hydroxybutanoate | cytoplasm | 2.2.1.6 | (SCO2769 and SCO6584 and SCO6201 and SCO6975 and SCO7412 and SCO7437 and SCO6155 and SCO5512 and SCO5513) or SCO2769 or SCO5512 | -
ketol-acid reductoisomerase (2-Aceto-2-hydroxybutanoate) | NADPH + (S)-2-Aceto-2-hydroxybutanoate + H+ => NADP+ + (R)-2,3-Dihydroxy-3-methylpentanoate | cytoplasm | - | SCO7154 or SCO5514 | -
Dihydroxy-acid dehydratase (2,3-dihydroxy-3-methylpentanoate) | (R)-2,3-Dihydroxy-3-methylpentanoate => H2O + (S)-3-Methyl-2-oxopentanoate | cytoplasm | 4.2.1.9 | SCO1176 or SCO3345 or SCO1888 or SCO1176 or SCO3345 or SCO1888 | -
valine dehydrogenase (NAD, irreversible) | NAD+ + L-Valine + H2O => Ammonium + H+ + NADH + 3-Methyl-2-oxobutanoate | cytoplasm | - | SCO4089 | -